Steroid degradation - Cupriavidus sp. Agwp_2
KEGG pathway cupa00984
Organism: Cupriavidus sp. Agwp_2 (Prokaryotes > Bacteria > Betaproteobacteria > Cupriavidus)
Genes are placed on KEGG's reference pathway by orthology. The organism may not use every step.
Class: Metabolism > Xenobiotics biodegradation and metabolism

## Reactions
* Androstenedione => Androsta-1,4-diene-3,17-dione. Androstenedione + Acceptor <=> Androsta-1,4-diene-3,17-dione + Reduced acceptor (R09884, EC 1.3.99.4). Catalysed by 3-oxosteroid 1-dehydrogenase: LPA45_24075.
* Androsta-1,4-diene-3,17-dione => 9alpha-Hydroxyandrosta-1,4-diene-3,17-dione. Androsta-1,4-diene-3,17-dione + 2 Reduced ferredoxin + 2 H+ + Oxygen <=> 9alpha-Hydroxyandrosta-1,4-diene-3,17-dione + 2 Oxidized ferredoxin + H2O (R09860, EC 1.14.15.30). Catalysed by 3-ketosteroid 9alpha-monooxygenase subunit A: LPA45_23910; 3-ketosteroid 9alpha-monooxygenase subunit B: LPA45_24055.
* 3-Hydroxy-9,10-secoandrosta-1,3,5(10)-triene-9,17-dione => 3,4-Dihydroxy-9,10-secoandrosta-1,3,5(10)-triene-9,17-dione. 3-Hydroxy-9,10-secoandrosta-1,3,5(10)-triene-9,17-dione + Reduced FMN + Oxygen <=> 3,4-Dihydroxy-9,10-secoandrosta-1,3,5(10)-triene-9,17-dione + FMN + H2O (R09819, EC 1.14.14.12). Catalysed by 3-hydroxy-9,10-secoandrosta-1,3,5(10)-triene-9,17-dione monooxygenase: LPA45_24080.
* 3,4-Dihydroxy-9,10-secoandrosta-1,3,5(10)-triene-9,17-dione => 3-Hydroxy-5,9,17-trioxo-4,5:9,10-disecoandrosta-1(10),2-dien-4-oate. 3,4-Dihydroxy-9,10-secoandrosta-1,3,5(10)-triene-9,17-dione + Oxygen <=> 3-Hydroxy-5,9,17-trioxo-4,5:9,10-disecoandrosta-1(10),2-dien-4-oate (R04597, EC 1.13.11.25). Catalysed by 3,4-dihydroxy-9,10-secoandrosta-1,3,5(10)-triene-9,17-dione 4,5-dioxygenase: LPA45_24000.
* 3-Hydroxy-5,9,17-trioxo-4,5:9,10-disecoandrosta-1(10),2-dien-4-oate => 3-[(3aS,4S,7aS)-7a-Methyl-1,5-dioxo-octahydro-1H-inden-4-yl]propanoate. 3-Hydroxy-5,9,17-trioxo-4,5:9,10-disecoandrosta-1(10),2-dien-4-oate + H2O <=> 3-[(3aS,4S,7aS)-7a-Methyl-1,5-dioxo-octahydro-1H-inden-4-yl]propanoate + (2Z,4Z)-2-Hydroxyhexa-2,4-dienoate (R09883, EC 3.7.1.17). Catalysed by 4,5:9,10-diseco-3-hydroxy-5,9,17-trioxoandrosta-1(10),2-diene-4-oate hydrolase: LPA45_24170.
* 3-[(3aS,4S,7aS)-7a-Methyl-1,5-dioxo-octahydro-1H-inden-4-yl]propanoate => 3-[(3aS,4S,7aS)-7a-Methyl-1,5-dioxo-octahydro-1H-inden-4-yl]propanoyl-CoA. ATP + 3-[(3aS,4S,7aS)-7a-Methyl-1,5-dioxo-octahydro-1H-inden-4-yl]propanoate + CoA <=> AMP + Diphosphate + 3-[(3aS,4S,7aS)-7a-Methyl-1,5-dioxo-octahydro-1H-inden-4-yl]propanoyl-CoA (R10769, EC 6.2.1.41). Catalysed by HIP---CoA ligase: LPA45_24050.
* 3-[(3aS,4S,7aS)-7a-Methyl-1,5-dioxo-octahydro-1H-inden-4-yl]propanoyl-CoA <=> 3-[(3aS,4S,5R,7aS)-5-Hydroxy-7a-methyl-1-oxooctahydro-1H-inden-4-yl]propanoyl-CoA (R13475, EC 1.1.-.-). Catalysed by hydroxylacyl dehydrogenase: LPA45_23940.
* 3-[(3aS,4S,5R,7aS)-5-Hydroxy-7a-methyl-1-oxooctahydro-1H-inden-4-yl]propanoyl-CoA => (2E)-3-[(3aS,4S,5R,7aS)-5-Hydroxy-7a-methyl-1-oxooctahydro-1H-inden-4-yl]prop-2-enoyl-CoA. 3-[(3aS,4S,5R,7aS)-5-Hydroxy-7a-methyl-1-oxooctahydro-1H-inden-4-yl]propanoyl-CoA + Acceptor <=> (2E)-3-[(3aS,4S,5R,7aS)-5-Hydroxy-7a-methyl-1-oxooctahydro-1H-inden-4-yl]prop-2-enoyl-CoA + Reduced acceptor (R13476, EC 1.3.99.-). Catalysed by 5OH-HIP-CoA dehydrogenase: LPA45_23945.
* (2E)-3-[(3aS,4S,5R,7aS)-5-Hydroxy-7a-methyl-1-oxooctahydro-1H-inden-4-yl]prop-2-enoyl-CoA => 3-[(3aS,4S,5R,7aS)-5-Hydroxy-7a-methyl-1-oxooctahydro-1H-inden-4-yl]-3-hydroxypropanoyl-CoA. (2E)-3-[(3aS,4S,5R,7aS)-5-Hydroxy-7a-methyl-1-oxooctahydro-1H-inden-4-yl]prop-2-enoyl-CoA + H2O <=> 3-[(3aS,4S,5R,7aS)-5-Hydroxy-7a-methyl-1-oxooctahydro-1H-inden-4-yl]-3-hydroxypropanoyl-CoA (R13477, EC 4.2.1.-). Catalysed by enoyl-CoA hydratase: LPA45_18910, LPA45_23935.
* 3-[(3aS,4S,5R,7aS)-5-Hydroxy-7a-methyl-1-oxooctahydro-1H-inden-4-yl]-3-hydroxypropanoyl-CoA <=> 3-[(3aS,4S,5R,7aS)-5-Hydroxy-7a-methyl-1-oxooctahydro-1H-inden-4-yl]-3-oxopropanoyl-CoA (R13478). Catalysed by 3-hydroxyl acyl-CoA dehydrogenase: LPA45_23955.
* 3-[(3aS,4S,5R,7aS)-5-Hydroxy-7a-methyl-1-oxooctahydro-1H-inden-4-yl]-3-oxopropanoyl-CoA => Acetyl-CoA + (3aS,4S,5R,7aS)-5-Hydroxy-7a-methyl-1-oxooctahydro-1H-indene-4-carboxyl-CoA. 3-[(3aS,4S,5R,7aS)-5-Hydroxy-7a-methyl-1-oxooctahydro-1H-inden-4-yl]-3-oxopropanoyl-CoA + CoA <=> (3aS,4S,5R,7aS)-5-Hydroxy-7a-methyl-1-oxooctahydro-1H-indene-4-carboxyl-CoA + Acetyl-CoA (R13479, EC 2.3.1.16). Catalysed by acetyl-CoA acyltransferase: LPA45_02170, LPA45_06850, LPA45_08605, LPA45_23515, LPA45_23930, LPA45_23960.
* (3aS,4S,5R,7aS)-5-Hydroxy-7a-methyl-1-oxooctahydro-1H-indene-4-carboxyl-CoA <=> (7aS)-7a-Methyl-1,5-dioxo-2,3,5,6,7,7a-hexahydro-1H-indene-4-carboxyl-CoA (R13480). Catalysed by hydroxylacyl dehydrogenase: LPA45_23940; acyl-CoA dehydrogenase: LPA45_23980.
* (7aS)-7a-Methyl-1,5-dioxo-2,3,5,6,7,7a-hexahydro-1H-indene-4-carboxyl-CoA => (3R)-2-(2-carboxyethyl)-3-methyl-6-oxocyclohex-1-ene-1-carboxyl-CoA. (7aS)-7a-Methyl-1,5-dioxo-2,3,5,6,7,7a-hexahydro-1H-indene-4-carboxyl-CoA + H2O <=> (3R)-2-(2-carboxyethyl)-3-methyl-6-oxocyclohex-1-ene-1-carboxyl-CoA (R13481, EC 4.1.-.-). Catalysed by HIEC-CoA hydrolase: LPA45_23975.
* (3R)-2-(2-carboxyethyl)-3-methyl-6-oxocyclohex-1-ene-1-carboxyl-CoA => 9-Carboxy-6-methyl-3,7-dioxononanoyl-CoA. (3R)-2-(2-carboxyethyl)-3-methyl-6-oxocyclohex-1-ene-1-carboxyl-CoA + H2O <=> 9-Carboxy-6-methyl-3,7-dioxononanoyl-CoA (R13482, EC 4.1.-.-). Catalysed by COCHEA-CoA hydrolase alpha subunit: LPA45_23995; COCHEA-CoA hydrolase beta subunit: LPA45_23990.
* 9-Carboxy-6-methyl-3,7-dioxononanoyl-CoA => Acetyl-CoA + 7-Carboxy-4-methyl-5-oxoheptanoyl-CoA. 9-Carboxy-6-methyl-3,7-dioxononanoyl-CoA + CoA <=> 7-Carboxy-4-methyl-5-oxoheptanoyl-CoA + Acetyl-CoA (R13483, EC 2.3.1.16). Catalysed by acetyl-CoA acyltransferase: LPA45_02170, LPA45_06850, LPA45_08605, LPA45_23515, LPA45_23930, LPA45_23960.
* 7-Carboxy-4-methyl-5-oxoheptanoyl-CoA => (2E)-7-Carboxy-4-methyl-5-oxohept-2-enoyl-CoA. 7-Carboxy-4-methyl-5-oxoheptanoyl-CoA + Acceptor <=> (2E)-7-Carboxy-4-methyl-5-oxohept-2-enoyl-CoA + Reduced acceptor (R13484, EC 1.3.99.-). Catalysed by acyl-CoA dehydrogenase: LPA45_23970; acyl-CoA dehydrogenase: LPA45_23965.
* (2E)-7-Carboxy-4-methyl-5-oxohept-2-enoyl-CoA => 7-Carboxy-3-hydroxy-4-methyl-5-oxoheptanoyl-CoA. (2E)-7-Carboxy-4-methyl-5-oxohept-2-enoyl-CoA + H2O <=> 7-Carboxy-3-hydroxy-4-methyl-5-oxoheptanoyl-CoA (R13485, EC 4.2.1.-). Catalysed by enoyl-CoA hydratase: LPA45_23985.
* (25R)-3-Oxocholest-4-en-26-oyl-CoA <=> (25S)-3-Oxocholest-4-en-26-oyl-CoA (R13462, EC 5.1.99.4). Catalysed by alpha-methylacyl-CoA racemase: LPA45_02530, LPA45_05785, LPA45_18985.
* Testosterone => Androstenedione. Testosterone + NAD+ <=> Androstenedione + NADH + H+ (R01836, EC 1.1.1.51). Catalysed by 3(or 17)beta-hydroxysteroid dehydrogenase: LPA45_24025, LPA45_24060.
* Testosterone => Androstenedione. Testosterone + NADP+ <=> Androstenedione + NADPH + H+ (R01838, EC 1.1.1.51). Catalysed by 3(or 17)beta-hydroxysteroid dehydrogenase: LPA45_24025, LPA45_24060.
* 2-Hydroxy-cis-hex-2,4-dienoate => 4-Hydroxy-2-oxohexanoic acid. 2-Hydroxy-cis-hex-2,4-dienoate + H2O <=> 4-Hydroxy-2-oxohexanoic acid (R05864, EC 4.2.1.132). Catalysed by 2-oxopent-4-enoate/cis-2-oxohex-4-enoate hydratase: dmpE (LPA45_24185), dmpE (LPA45_24435).
* Epiandrosterone => 5alpha-Androstane-3,17-dione. Epiandrosterone + NAD+ <=> 5alpha-Androstane-3,17-dione + NADH + H+ (R09956, EC 1.1.1.51). Catalysed by 3(or 17)beta-hydroxysteroid dehydrogenase: LPA45_24025, LPA45_24060.
* 5alpha-Androstane-3,17-dione => Androstenedione. 5alpha-Androstane-3,17-dione + Acceptor <=> Androstenedione + Reduced acceptor (R01834, EC 1.3.99.5). Catalysed by 3-oxo-5alpha-steroid 4-dehydrogenase: LPA45_24065.
* Dehydroepiandrosterone => 5-Androstene-3,17-dione. Dehydroepiandrosterone + NAD+ <=> 5-Androstene-3,17-dione + NADH + H+ (R09957, EC 1.1.1.51). Catalysed by 3(or 17)beta-hydroxysteroid dehydrogenase: LPA45_24025, LPA45_24060.
* 5-Androstene-3,17-dione <=> Androstenedione (R09955, EC 5.3.3.1). Catalysed by steroid Delta-isomerase: LPA45_24160.
* 3,24-Dioxocholest-4-en-26-oyl-CoA => Propanoyl-CoA + 3-Oxochol-4-en-24-oyl-CoA. 3,24-Dioxocholest-4-en-26-oyl-CoA + CoA <=> 3-Oxochol-4-en-24-oyl-CoA + Propanoyl-CoA (R13467, EC 2.3.1.16). Catalysed by acetyl-CoA acyltransferase: LPA45_02170, LPA45_06850, LPA45_08605, LPA45_23515, LPA45_23930, LPA45_23960.
* 3,22-Dioxochol-4-en-24-oyl-CoA => Acetyl-CoA + 3-Oxopregnene-20-carboxyl-CoA. 3,22-Dioxochol-4-en-24-oyl-CoA + CoA <=> 3-Oxopregnene-20-carboxyl-CoA + Acetyl-CoA (R13471, EC 2.3.1.16). Catalysed by acetyl-CoA acyltransferase: LPA45_02170, LPA45_06850, LPA45_08605, LPA45_23515, LPA45_23930, LPA45_23960.
